Organism: Rattus norvegicus
Category: Metabolic

## Description
A triglyceride (TG, triacylglycerol, TAG, or triacylglyceride) is an ester derived from glycerol and three fatty acids. Triglycerides are the main constituents of body fat in humans and other animals, as well as vegetable fat. They are also present in the blood to enable the bidirectional transference of adipose fat and blood glucose from the liver, and are a major component of human skin oils (Wikipedia). De novo biosynthesis of triglycerides is also known as the phosphatidic acid pathway, and it is mainly associated with the liver and adipose tissue. All membrane-localized enzymes are coloured dark green in the image. First, dihydroxyacetone phosphate (or glycerone phosphate) from glycolysis is used by the cytosolic enzyme glycerol-3-phosphate dehydrogenase [NAD(+)] to synthesize sn-glycerol 3-phosphate. Second, the mitochondrial outer membrane enzyme glycerol-3-phosphate acyltransferase esterifies an acyl-group to the sn-1 position of sn-glycerol 3-phosphate to form 1-acyl-sn-glycerol 3-phosphate (lysophosphatidic acid or LPA). The next three steps are localized to the endoplasmic reticulum membrane. The enzyme 1-acyl-sn-glycerol-3-phosphate acyltransferase converts LPA into phosphatidic acid (1,2-diacyl-sn-glycerol 3-phosphate) by esterifying an acyl-group to the sn-2 position of the glycerol backbone. Next, magnesium-dependent phosphatidate phosphatase catalyzes the conversion of phosphatidic acid into diacylglycerol. Last, the enzyme diacylglycerol O-acyltransferase synthesizes triacylglycerol from diacylglycerol and a fatty acyl-CoA.

## Proteins
Glycerol-3-phosphate dehydrogenase [NAD(+)] (Gpd1l, D3ZAP9); Glycerol-3-phosphate acyltransferase 2, mitochondrial (Gpat2, D3ZI76); 1-acylglycerol-3-phosphate O-acyltransferase 1; Lipin 2; Diacylglycerol O-acyltransferase 1 (Dgat1, Q9ERM3)

## Metabolites
Anteisoheneicosanoyl-CoA; Anteisopentadecanoyl-CoA; Coenzyme A; DG(21:0/a-15:0/0:0); Dihydroxyacetone phosphate; Glycerol 3-phosphate; Heneicosanoyl-CoA; Hydrogen Ion; LPA(21:0/0:0); NAD; NADH; PA(21:0/a-15:0); Phosphate; TG(21:0/a-15:0/a-21:0); Water

## Reactions
1. NADH + Dihydroxyacetone phosphate + Hydrogen Ion => NAD + Glycerol 3-phosphate; enzyme: Glycerol-3-phosphate dehydrogenase [NAD(+)], cytoplasmic (Gpd1l)
2. Heneicosanoyl-CoA + Glycerol 3-phosphate => Coenzyme A + LPA(21:0/0:0); enzyme: Glycerol-3-phosphate acyltransferase 2, mitochondrial (Gpat2)
3. Transport: LPA(21:0/0:0) [Mitochondrial Outer Membrane] => LPA(21:0/0:0) [Endoplasmic Reticulum Membrane]
4. Anteisopentadecanoyl-CoA + LPA(21:0/0:0) => Coenzyme A + PA(21:0/a-15:0); enzyme: 1-acylglycerol-3-phosphate O-acyltransferase 1
5. Water + PA(21:0/a-15:0) => DG(21:0/a-15:0/0:0) + Phosphate; enzyme: Lipin 2
6. DG(21:0/a-15:0/0:0) + Anteisoheneicosanoyl-CoA => Coenzyme A + TG(21:0/a-15:0/a-21:0); enzyme: Diacylglycerol O-acyltransferase (Dgat1)

## Linked pathways
Glycolysis via Dihydroxyacetone phosphate

Pathway: De Novo Triacylglycerol Biosynthesis TG(21:0/a-15:0/a-21:0) (SMP0105919, PW106960)